A KEGG organism pathway
Organism: Microbacterium sp. che218 (Prokaryotes > Bacteria > Actinomycetota > Microbacterium)
Derived from the reference map by orthology, which does not show that the pathway is active here.
Only part of this genome's gene assignments is listed here.

## Reactions
* D-Fructose 1,6-bisphosphate => D-Fructose 6-phosphate. D-Fructose 1,6-bisphosphate + H2O <=> D-Fructose 6-phosphate + Orthophosphate (R00762, EC 3.1.3.11). Catalysed by fructose-1,6-bisphosphatase II: glpX (CHE218_00390).
* D-Glyceraldehyde 3-phosphate <=> Glycerone phosphate (R01015, EC 5.3.1.1). Catalysed by triosephosphate isomerase (TIM): tpiA (CHE218_07440).
* L-Rhamnose <=> L-Rhamnulose (R02437, EC 5.3.1.14). Catalysed by L-rhamnose isomerase / sugar isomerase: rhaI (CHE218_24680).
* alpha-D-Glucose <=> D-Fructose (R00878, EC 5.3.1.5). Catalysed by xylose isomerase: xylA (CHE218_26860).
* D-Allose 6-phosphate <=> D-Allulose 6-phosphate (R09030, EC 5.3.1.6). Catalysed by ribose 5-phosphate isomerase B: CHE218_03520.

Name of this pathway: Fructose and mannose metabolism - Microbacterium sp. che218
KEGG pathway micm00051
Class: Metabolism > Carbohydrate metabolism
